One subsystem of 1260222.3 (emmamglass/PATHGENN), a genome-scale metabolic model of Chlamydia trachomatis IU824: 8 reactions and 14 genes.
The model file names no subsystems; reactions are grouped by the subsystem or pathway that their identifiers have in BiGG, VMH, KEGG or MetaCyc, so a group may be only a fragment of its pathway.
Identifiers like ctll:L1440_00158 are KEGG genes, often of other species, which seem to stand in for this genome's matching genes.

- Lecithin + H2O <-> Choline + H+ + 1,2-diacyl-sn-glycerol 3-phosphate in the cytosol. Phosphatidylcholine phosphatidohydrolase (EC 3.1.4.4), encoded by ctll:L1440_00158 or ctrr:L225667R_00158.
- CTP + 1,2-diacyl-sn-glycerol 3-phosphate <-> CDP-diacylglycerol + PPi in the cytosol. CTP:phosphatidate cytidyltransferase (EC 2.7.7.41), encoded by ctrd:SOTOND1_00478.
- Glycerol-3-phosphate + CDP-diacylglycerol <-> Phosphatidylglycerophosphate + CMP + H+ in the cytosol. CDPdiacylglycerol:sn-glycerol-3-phosphate 3-phosphatidyltransferase (EC 2.7.8.5), encoded by ctg:E11023_04225 or ctr:CT_496.
- Phosphatidylethanolamine + H2O <-> H+ + Aminoethanol + 1,2-diacyl-sn-glycerol 3-phosphate in the cytosol. Phosphatidylethanolamine phosphatidohydrolase (EC 3.1.4.4), encoded by ctll:L1440_00158 or ctrr:L225667R_00158.
- 2 Phosphatidylglycerol <-> Cardiolipin + Glycerol in the cytosol. cardiolipin synthase (EC 2.7.8.-), encoded by ctfw:SWFP_1671 or cpec:CPE3_0550 or cmur:Y015_02245 or ctjs:CTRC122_00840 or pola:BXQ17_05725.
- NAD + Glycerol-3-phosphate <-> NADH + H+ + Glycerone-phosphate in the cytosol. 1.1.1.8-RXN (EC 1.1.1.94), encoded by ctg:E11023_03765.
- NADP + Glycerol-3-phosphate <-> NADPH + H+ + Glycerone-phosphate in the cytosol. Glycerol-3-Phosphate Dehydrogenase (Nad(P)+)-(Nadp) (EC 1.1.1.94), encoded by ctg:E11023_03765.
- H+ + ps_BS <-> CO2 + Phosphatidylethanolamine in the cytosol. Phsophatidyl-L-serine carboxy-lyase (EC 4.1.1.65), encoded by ctrd:SOTOND1_00745 or lst:LSS_02669 or lkm:EFP84_03570.

Genes: ctrd:SOTOND1_00478, ctll:L1440_00158, ctrr:L225667R_00158, ctfw:SWFP_1671, cpec:CPE3_0550, cmur:Y015_02245, ctjs:CTRC122_00840, pola:BXQ17_05725, ctg:E11023_04225, ctr:CT_496, ctg:E11023_03765, ctrd:SOTOND1_00745, lst:LSS_02669, lkm:EFP84_03570

Subsystem: Glycerophospholipid metabolism